thiamine diphosphate biosynthesis IV (eukaryotes) in an organism or community that the file does not name
Subsystem of bin_155 (David-Lee86/min-com-choc), a genome-scale metabolic model of an organism or community that the file does not name. It holds 3 reactions and 3 genes.

- 4-methyl-5-(2-phosphooxyethyl)thiazole + 4-amino-2-methyl-5-(diphosphooxymethyl)pyrimidine + H+ -> thiamine phosphate + diphosphate in the cytosol. 2-Methyl-4-amino-5-hydroxymethylpyrimidine-diphosphate:4-methyl-5-, encoded by bin_155_contig667_4627_4947_+.
- thiamine phosphate + H2O -> thiamine + phosphate in the cytosol. acid phosphatase, no gene assigned.
- thiamine + ATP -> H+ + thiamine diphosphate + AMP in the cytosol. ATP:thiamin pyrophosphotransferase, encoded by (bin_155_contig940_6916_7458_+) or (bin_155_contig940_7629_7865_+).